One subsystem of ModelinRefCondition_g3p (SystemsBioinformatics/cbmpy), a genome-scale metabolic model of an organism or community that the file does not name: 16 reactions.
The model file names no subsystems; reactions are grouped by the subsystem or pathway that their identifiers have in BiGG, VMH, KEGG or MetaCyc, so a group may be only a fragment of its pathway.

reaction | equation | compartment | EC | gene rule | PMID
ATP synthase (four protons for one ATP) (periplasm) | 3 ADP [cytosol] + 3 Phosphate [cytosol] + 14 H+ [periplasm] → 3 ATP [cytosol] + 11 H+ [cytosol] + 3 H2O [cytosol] | several | 3.6.3.14 | - | -
NAD(P)H dehydrogenase (plastoquinone-8 & 3 protons) (tilacoide) | 4 H+ [cytosol] + Nicotinamide adenine dinucleotide phosphate - reduced [cytosol] + Plastoquinone [thylakoid lumen] → Nicotinamide adenine dinucleotide phosphate [cytosol] + 3 H+ [thylakoid lumen] + Plastoquinol [thylakoid lumen] | several | - | - | -
NAD transhydrogenase | Nicotinamide adenine dinucleotide + Nicotinamide adenine dinucleotide phosphate - reduced → Nicotinamide adenine dinucleotide - reduced + Nicotinamide adenine dinucleotide phosphate | cytosol | 1.6.1.1, 1.6.1.2, 1.6.1.3 | - | -
thioredoxin reductase (NADPH) | H+ + Nicotinamide adenine dinucleotide phosphate - reduced + Oxidized thioredoxin → Nicotinamide adenine dinucleotide phosphate + Reduced thioredoxin | cytosol | 1.6.4.5, 1.8.1.9 | - | -
NAD(P)H dehydrogenase (plastoquinone-8 & 3 protons) (tilacoide) | 4 H+ [cytosol] + Nicotinamide adenine dinucleotide - reduced [cytosol] + Plastoquinone [thylakoid lumen] → Nicotinamide adenine dinucleotide [cytosol] + 3 H+ [thylakoid lumen] + Plastoquinol [thylakoid lumen] | several | - | - | -
Succinate dehyrdogenase | Ubiquinone-8 [cytosol] + FADH2 [extracellular space] ⇌ Ubiquinol-8 [cytosol] + Flavin adenine dinucleotide oxidized [cytosol] | several | - | - | -
ATP synthetase(u) | 3 ADP [cytosol] + 3 Phosphate [cytosol] + 14 H+ [thylakoid lumen] → 3 ATP [cytosol] + 11 H+ [cytosol] + 3 H2O [cytosol] | several | - | - | -
NADH dehydrogenase 2 (plastoquinone-8) (tilacoide) | H+ [cytosol] + Nicotinamide adenine dinucleotide - reduced [cytosol] + Plastoquinone [thylakoid lumen] → Nicotinamide adenine dinucleotide [cytosol] + Plastoquinol [thylakoid lumen] | several | - | - | -
NADH dehydrogenase (ubiquinone-8 ) | H+ + Nicotinamide adenine dinucleotide - reduced + Ubiquinone-8 → Nicotinamide adenine dinucleotide + Ubiquinol-8 | cytosol | - | - | -
NAD(P)H dehydrogenase (plastoquinone-8 & 3 protons) (periplasm) | 4 H+ [cytosol] + Nicotinamide adenine dinucleotide phosphate - reduced [cytosol] + Plastoquinone [periplasm] → Nicotinamide adenine dinucleotide phosphate [cytosol] + 3 H+ [periplasm] + Plastoquinol [periplasm] | several | - | - | -
cytochrome b6/f complex periplasm | 2 H+ [cytosol] + Plastoquinol [periplasm] + 2 Ferricytochrome c6 [periplasm] → 4 H+ [periplasm] + Plastoquinone [periplasm] + 2 Ferrocytochrome c6 [periplasm] | several | - | - | -
cytochrome c oxidase, synechocystis (2 protons) | 4 H+ [cytosol] + 2 Ferrocytochrome c6 [periplasm] + 0.5 O2 [periplasm] → 2 H+ [periplasm] + 2 Ferricytochrome c6 [periplasm] + H2O [periplasm] | several | - | - | -
NAD(P)H dehydrogenase (plastoquinone-8 & 3 protons) (periplasm) | 4 H+ [cytosol] + Nicotinamide adenine dinucleotide - reduced [cytosol] + Plastoquinone [periplasm] → Nicotinamide adenine dinucleotide [cytosol] + 3 H+ [periplasm] + Plastoquinol [periplasm] | several | - | - | -
cytochrome oxidase bd (plastocianine-8_ 2 protons) (periplasm) | Plastoquinol + 0.5 O2 → Plastoquinone + H2O | periplasm | - | - | -
cytochrome b6/f complex periplasm | 2 H+ [cytosol] + 2 Plastocyanin(Cu2+) [periplasm] + Plastoquinol [periplasm] → 4 H+ [periplasm] + 2 Plastocyanin(Cu+) [periplasm] + Plastoquinone [periplasm] | several | - | - | -
cytochrome c oxidase, synechocystis (2 protons periplasm) | 4 H+ [cytosol] + 2 Plastocyanin(Cu+) [periplasm] + 0.5 O2 [periplasm] → 2 H+ [periplasm] + 2 Plastocyanin(Cu2+) [periplasm] + H2O [periplasm] | several | - | - | -

Subsystem: Oxidative Phosphorylation